One subsystem of 380_genome (pavan-kumar-s/community_modelling), a genome-scale metabolic model of an organism or community that the file does not name: 3 reactions and 3 genes.

- H+ + Tartronate semialdehyde + NADH -> NAD + Glycerate in the cytosol. (R)-Glycerate:NAD+ oxidoreductase (EC 1.1.1.60), encoded by NODE_1_334952_334077 or NODE_5_221002_220127. KEGG R01745; MetaNetX MNXR100682.
- ATP + Glycerate -> H+ + ADP + 2-Phospho-D-glycerate in the cytosol. ATP:(R)-glycerate 2-phosphotransferase (EC 2.7.1.31), encoded by NODE_5_244760_245884. KEGG R08572; MetaNetX MNXR100329.
- H+ + Tartronate semialdehyde + NADPH -> NADP + Glycerate in the cytosol. (R)-Glycerate:NADP+ oxidoreductase (EC 1.1.1.60), encoded by NODE_1_334952_334077 or NODE_5_221002_220127. KEGG R01747; MetaNetX MNXR107151.

Genes: NODE_1_334952_334077, NODE_5_221002_220127, NODE_5_244760_245884

Subsystem: D-galactarate degradation I